One subsystem of AGORA 1.03 Sulfolobus solfataricus P2, a genome-scale metabolic model of Sulfolobus solfataricus P2: 10 reactions and 2 genes.

1. 4-amino-4-deoxychorismate synthase, EC 2.6.1.85
   chorismate + L-glutamine => 4-amino-4-deoxychorismate + L-glutamate(1-)  (cytosol)
   Genes: g.637.peg.2710

2. tetrahydrofolate NADP oxidoreductase, reversed
   Folate + proton + 2 Nicotinamide adenine dinucleotide phosphate - reduced => 2 Nicotinamide adenine dinucleotide phosphate + 5,6,7,8-Tetrahydrofolate  (cytosol)
   Genes: unknown gene

3. Formate-Tetrahydrofolate Ligase
   ATP + Formate + 5,6,7,8-Tetrahydrofolate => 10-Formyltetrahydrofolate + ADP + hydrogenphosphate  (cytosol)

4. methylenetetrahydrofolate reductase NADPH2
   5-Methyltetrahydrofolate + Nicotinamide adenine dinucleotide phosphate <=> 2 proton + 5,10-Methylenetetrahydrofolate + Nicotinamide adenine dinucleotide phosphate - reduced  (cytosol)
   Genes: unknown gene

5. Methylenetetrahydrofolate Dehydrogenase (NADP), EC 1.5.1.5
   5,10-Methylenetetrahydrofolate + Nicotinamide adenine dinucleotide phosphate <=> 5,10-Methenyltetrahydrofolate + Nicotinamide adenine dinucleotide phosphate - reduced  (cytosol)

6. Methylenetetrahydrofolate Dehydrogenase (NAD), EC 1.5.1.15
   5,10-Methylenetetrahydrofolate + Nicotinamide adenine dinucleotide <=> 5,10-Methenyltetrahydrofolate + Nicotinamide adenine dinucleotide - reduced  (cytosol)

7. GTP 7, 8-8, 9-Dihydrolase, EC 3.5.4.16
   GTP + Water => Formamidopyrimidine nucleoside triphosphate  (cytosol)
   Genes: g.637.peg.2082

8. Formamidopyrimidine Nucleoside Triphosphate 7, 8-8, 9-Dihydrolase, EC 3.5.4.16
   Formamidopyrimidine nucleoside triphosphate + Water => 2,5-Diaminopyrimidine nucleoside triphosphate + Formate + proton  (cytosol)
   Genes: g.637.peg.2082

9. GTP 7, 8-8, 9-Dihydrolase, EC 3.5.4.16
   2,5-Diaminopyrimidine nucleoside triphosphate => 2,5-Diamino-6-(5-triphosphoryl-3,4-trihydroxy-2-oxopentyl)- amino-4-oxopyrimidine  (cytosol)
   Genes: g.637.peg.2082

10. 2-Amino-4-Hydroxy-6- (Erythro-1, 2, 3-Trihydroxypropyl) Dihydropteridine Triphosphate 7, 8-8, 9-Dihydrolase, EC 3.5.4.16
   7,8-dihydroneopterin 3-triphosphate(4-) + Water => 2,5-Diamino-6-(5-triphosphoryl-3,4-trihydroxy-2-oxopentyl)- amino-4-oxopyrimidine  (cytosol)
   Genes: g.637.peg.2082

Genes: g.637.peg.2710, g.637.peg.2082

Subsystem: Folate metabolism